One subsystem of Path2Models BMID000000142035, a genome-scale metabolic model of Cellulosilyticum lentocellum (strain ATCC 49066 / DSM 5427 / NCIMB 11756 / RHM5): 1 reaction and 4 genes.
The model assigns no subsystems; reactions are grouped by the KEGG pathway of their KEGG reaction, so a group may be only a fragment of its pathway. Arrows are two-way because the pipeline did not curate directions.

1. Acetyl-CoA:carbon-dioxide ligase (ADP-forming), EC 6.4.1.2
   H(+) + malonyl-CoA(5-) + ADP + phosphate <-> acetyl-CoA(4-) + ATP + bicarbonate  (intracellular)
   Genes: Clole_3045 or Clole_3046 or Clole_3047 or Clole_3049
   KEGG R00742

Genes: Clole_3045, Clole_3046, Clole_3047, Clole_3049

Subsystem: Aflatoxin biosynthesis